iCBI665 (EarthToMooney/scRBA): Methionine Metabolism
Organism: an organism or community that the file does not name
12 reactions and 14 genes.
The model file names no subsystems; reactions are grouped by the subsystem or pathway that their identifiers have in BiGG, VMH, KEGG or MetaCyc, so a group may be only a fragment of its pathway.

reaction | equation | compartment | EC | gene rule | PMID
Adenosylhomocysteinase | H2O + S Adenosyl homocysteine -> Adenosine + Homocysteine | cytosol_0 | 3.3.1.1 | CLO1313_RS05380_CDS_1 [CLO1313_RS05380] | -
Methionine synthase | Homocysteine + 5 Methyltetrahydrofolate -> L Methionine + Tetrahydrofolate | cytosol_0 | 2.1.1.13 | CLO1313_RS08015_CDS_1 [CLO1313_RS08015] or CLO1313_RS08010_CDS_1 [CLO1313_RS08010] or CLO1313_RS07985_CDS_1 [CLO1313_RS07985] or CLO1313_RS07980_CDS_1 [CLO1313_RS07980] or CLO1313_RS01885_CDS_1 [CLO1313_RS01885] | -
Methionine adenosyltransferase | H2O + ATP + L Methionine -> Phosphate + PPi + H plus + S Adenosyl L methionine | cytosol_0 | 2.5.1.6 | CLO1313_RS14860_CDS_1 [CLO1313_RS14860] | -
O-Acetyl-L-homoserine succinate-lyase | L Cysteine + O Acetyl L homoserine <-> H plus + Acetate + Cystathionine | cytosol_0 | 2.5.1.48 | CLO1313_RS11800_CDS_1 [CLO1313_RS11800] or CLO1313_RS01965_CDS_1 [CLO1313_RS01965] | -
Cystathionine g lyase | H2O + Cystathionine -> NH3 + L Cysteine + 2 Oxobutyrate | cytosol_0 | 4.4.1.1 | CLO1313_RS11800_CDS_1 [CLO1313_RS11800] or CLO1313_RS01965_CDS_1 [CLO1313_RS01965] | -
O-Succinyl-L-homoserine succinate-lyase (adding cysteine) | H plus + Succinate + Cystathionine <-> L Cysteine + O Succinyl L homoserine | cytosol_0 | 2.5.1.48 | CLO1313_RS11800_CDS_1 [CLO1313_RS11800] or CLO1313_RS01965_CDS_1 [CLO1313_RS01965] | -
O-succinyl-L-homoserine succinate-lyase (adding hydrogen sulfide) | H2S + O Succinyl L homoserine -> Homocysteine + Succinate | cytosol_0 | 2.5.1.48, 2.5.1.- | CLO1313_RS11800_CDS_1 [CLO1313_RS11800] or CLO1313_RS01965_CDS_1 [CLO1313_RS01965] | -
5-methyltetrahydropteroyltriglutamate---homocysteine S-methyltransferase | Homocysteine + 5 Methyltetrahydropteroyltri L glutamate -> L Methionine + Tetrahydropteroyltri L glutamate | cytosol_0 | 2.1.1.14 | CLO1313_RS07980_CDS_1 [CLO1313_RS07980] | -
Cystathionine b-lyase | H2O + Cystathionine -> Pyruvate + NH3 + Homocysteine | cytosol_0 | 4.4.1.8 | CLO1313_RS11800_CDS_1 [CLO1313_RS11800] or CLO1313_RS01965_CDS_1 [CLO1313_RS01965] or CLO1313_RS01970_CDS_1 [CLO1313_RS01970] | -
Homoserine O-succinyltransferase | Succinyl CoA + L Homoserine -> CoA + O Succinyl L homoserine | cytosol_0 | 2.3.1.46 | CLO1313_RS12860_CDS_1 [CLO1313_RS12860] | -
Homoserine O trans acetylase | Acetyl CoA + L Homoserine <-> CoA + O Acetyl L homoserine | cytosol_0 | 2.3.1.31 | Unknown [U] | -
O-acetyl-L-homoserine:hydrogen sulfide S-(3-amino-3-carboxypropyl)transferase | H2S + O Acetyl L homoserine -> Homocysteine + Acetate | cytosol_0 | 2.5.1.49 | CLO1313_RS12845_CDS_1 [CLO1313_RS12845] or CLO1313_RS11850_CDS_1 [CLO1313_RS11850] | -